iCN718 strain model 509173.8: Thiamine metabolism
Organism: Acinetobacter baumannii strain 509173.8
9 reactions and 8 genes.

reaction | equation | compartment | EC | gene rule | PMID
Thiaminase | H2O + Thiamin <=> 4-Amino-5-hydroxymethyl-2-methylpyrimidine + 4-Methyl-5-(2-hydroxyethyl)-thiazole + H+ | cytosol | 3.5.99.2 | ABAYE0200 | -
Hydroxymethylpyrimidine kinase (ATP) | 4-Amino-5-hydroxymethyl-2-methylpyrimidine + ATP C10H12N5O13P3 => 4-Amino-2-methyl-5-phosphomethylpyrimidine + ADP C10H12N5O10P2 + H+ | cytosol | 2.7.1.49 | ABAYE2989 | -
Phosphomethylpyrimidine kinase | 4-Amino-2-methyl-5-phosphomethylpyrimidine + ATP C10H12N5O13P3 => 2-Methyl-4-amino-5-hydroxymethylpyrimidine diphosphate + ADP C10H12N5O10P2 | cytosol | 2.7.4.7 | ABAYE2989 | -
Thiamine-phosphate diphosphorylase | 2-Methyl-4-amino-5-hydroxymethylpyrimidine diphosphate + 4-Methyl-5-(2-phosphoethyl)-thiazole + H+ => Diphosphate + Thiamin monophosphate | cytosol | 2.5.1.3 | ABAYE1010 | -
Thiamine-phosphate kinase | ATP C10H12N5O13P3 + Thiamin monophosphate => ADP C10H12N5O10P2 + Thiamine diphosphate | cytosol | 2.7.4.16 | ABAYE0093 | -
Thiamin pyrophosphatase | H2O + Thiamine diphosphate <=> H+ + Phosphate + Thiamin monophosphate | cytosol | 3.6.1, 3.6.1.-, 3.6.1.15 | ABAYE3296 | -
Hydroxyethylthiazole kinase | 4-Methyl-5-(2-hydroxyethyl)-thiazole + ATP C10H12N5O13P3 <=> 4-Methyl-5-(2-phosphoethyl)-thiazole + ADP C10H12N5O10P2 + H+ | cytosol | 2.7.1.50 | ABAYE1466 | -
TBT | 5-amino-1-(5-phospho-D-ribosyl)imidazole => 4-Amino-5-hydroxymethyl-2-methylpyrimidine | cytosol | - | ABAYE3518 | -
DAAO | Glycine <=> Iminoglycine | cytosol | - | ABAYE2910 | -